1262999.0 (lanl/friendlyNets): Pyrimidine metabolism
Organism: Firmicutes bacterium CAG:103
57 reactions and 33 genes.
The model file names no subsystems; reactions are grouped by the subsystem or pathway that their identifiers have in BiGG, VMH, KEGG or MetaCyc, so a group may be only a fragment of its pathway.

1. ATP:CMP phosphotransferase, EC 2.7.4.14, 2.7.4.25
   ATP + CMP + H+ <-> ADP + CDP  (cytosol)
   Genes: CCX45747.1 or CCX46463.1 or CCX46368.1

2. 2'-Deoxycytidine diphosphate:oxidized-thioredoxin 2'-oxidoreductase, EC 1.17.4.1
   CDP + trdrd -> H2O + dCDP + trdox  (cytosol)

3. ATP:dCMP phosphotransferase, EC 2.7.4.14, 2.7.4.25
   dCMP + ATP + H+ <-> dCDP + ADP  (cytosol)
   Genes: CCX45747.1 or CCX46463.1 or CCX46368.1

4. dCTP:cytidine 5'-phosphotransferase, EC 2.7.1.48
   dCTP + Cytidine <-> CMP + H+ + dCDP  (cytosol)
   Genes: CCX45958.1 or CCX46196.1 or CCX46127.1

5. dCTP:uridine 5'-phosphotransferase, EC 2.7.1.48
   Uridine + dCTP <-> H+ + UMP + dCDP  (cytosol)
   Genes: CCX45958.1 or CCX46196.1 or CCX46127.1

6. dATP:uridine 5'-phosphotransferase, EC 2.7.1.48
   dATP + Uridine <-> dADP + H+ + UMP  (cytosol)
   Genes: CCX45958.1 or CCX46196.1 or CCX46127.1

7. Uridine 5'-monophosphate phosphohydrolase, EC 3.1.3.5
   H2O + UMP -> Phosphate + Uridine  (cytosol)
   Genes: CCX45564.1

8. dTTP:uridine 5'-phosphotransferase, EC 2.7.1.48
   Uridine + TTP -> H+ + UMP + dTDP  (cytosol)
   Genes: CCX45958.1 or CCX46196.1 or CCX46127.1

9. dGTP:uridine 5'-phosphotransferase, EC 2.7.1.48
   dGTP + Uridine <-> H+ + UMP + dGDP  (cytosol)
   Genes: CCX45958.1 or CCX46196.1 or CCX46127.1

10. ATP:UMP phosphotransferase, EC 2.7.4.14, 2.7.4.22, 2.7.4.4
   ATP + H+ + UMP <-> ADP + UDP  (cytosol)
   Genes: CCX46472.1

11. dUTP:uridine 5'-phosphotransferase, EC 2.7.1.48
   Uridine + dUTP <-> H+ + UMP + dUDP  (cytosol)
   Genes: CCX45958.1 or CCX46196.1 or CCX46127.1

12. ITP:uridine 5'-phosphotransferase, EC 2.7.1.48
   ITP + Uridine <-> H+ + IDP + UMP  (cytosol)
   Genes: CCX46196.1 or CCX46127.1

13. ITP:cytidine 5'-phosphotransferase, EC 2.7.1.48
   ITP + Cytidine <-> IDP + CMP + H+  (cytosol)
   Genes: CCX46196.1 or CCX46127.1

14. dUTP:cytidine 5'-phosphotransferase, EC 2.7.1.48
   dUTP + Cytidine <-> dUDP + CMP + H+  (cytosol)
   Genes: CCX45958.1 or CCX46196.1 or CCX46127.1

15. ATP:dUMP phosphotransferase, EC 2.7.4.4, 2.7.4.9
   ATP + H+ + dUMP <-> ADP + dUDP  (cytosol)
   Genes: CCX46763.1

16. dGTP:cytidine 5'-phosphotransferase, EC 2.7.1.48
   dGTP + Cytidine <-> CMP + H+ + dGDP  (cytosol)
   Genes: CCX45958.1 or CCX46196.1 or CCX46127.1

17. ATP:dTMP phosphotransferase, EC 2.7.4.12, 2.7.4.13, 2.7.4.9
   ATP + H+ + dTMP <-> ADP + dTDP  (cytosol)
   Genes: CCX46763.1

18. ATP:dTDP phosphotransferase, EC 2.7.4.6
   ATP + dTDP -> ADP + TTP  (cytosol)

19. dTTP:cytidine 5'-phosphotransferase, EC 2.7.1.48
   TTP + Cytidine -> CMP + H+ + dTDP  (cytosol)
   Genes: CCX45958.1 or CCX46196.1 or CCX46127.1

20. UTP:uridine 5'-phosphotransferase, EC 2.7.1.48
   UTP + Uridine -> UDP + H+ + UMP  (cytosol)
   Genes: CCX45958.1 or CCX46196.1 or CCX46127.1

21. Uridine:phosphate alpha-D-ribosyltransferase, EC 2.4.2.2, 2.4.2.3
   Phosphate + Uridine <-> Uracil + Ribose 1-phosphate  (cytosol)
   Genes: CCX46139.1

22. uracil hydro-lyase (adding D-ribose 5-phosphate;pseudouridine-5'-phosphate-forming), EC 3.2.-.-, 4.2.1.70
   Uracil + ribose-5-phosphate -> Pseudouridine 5'-phosphate + H2O  (cytosol)
   Genes: CCX45563.1

23. UMP:diphosphate phospho-alpha-D-ribosyltransferase, EC 2.4.2.9
   Uracil + PRPP -> PPi + H+ + UMP  (cytosol)
   Genes: CCX46154.1 and CCX46004.1

24. deoxyuridine:orthophosphate 2-deoxy-D-ribosyltransferase, EC 2.4.2.1, 2.4.2.23, 2.4.2.3
   Phosphate + Deoxyuridine <-> Uracil + deoxyribose-1-phosphate  (cytosol)
   Genes: CCX46139.1 or CCX46197.1

25. thymidine:phosphate deoxy-alpha-D-ribosyltransferase, EC 2.4.2.2, 2.4.2.4
   Thymidine + Phosphate <-> Thymine + deoxyribose-1-phosphate  (cytosol)
   Genes: CCX46139.1

26. Cytidine:orthophosphate alpha-D-ribosyltransferase, EC 2.4.2.2
   Phosphate + Cytidine <-> Cytosine + Ribose 1-phosphate  (cytosol)
   Genes: CCX46139.1

27. GTP:uridine 5'-phosphotransferase, EC 2.7.1.48
   GTP + Uridine -> GDP + H+ + UMP  (cytosol)
   Genes: CCX46196.1 or CCX46127.1

28. ATP:uridine 5'-phosphotransferase, EC 2.7.1.48
   ATP + Uridine -> ADP + H+ + UMP  (cytosol)
   Genes: CCX46196.1 or CCX46127.1

29. dATP:cytidine 5'-phosphotransferase, EC 2.7.1.48
   dATP + Cytidine <-> CMP + H+ + dADP  (cytosol)
   Genes: CCX45958.1 or CCX46196.1 or CCX46127.1

30. NADPH:oxidized-thioredoxin oxidoreductase, EC 1.6.4.5, 1.8.1.9
   NADPH + H+ + trdox <-> NADP + trdrd  (cytosol)
   Genes: CCX46159.1

31. ATP:CDP phosphotransferase, EC 2.7.4.6
   ATP + CDP -> ADP + CTP  (cytosol)

32. CTP diphosphohydrolase (diphosphate-forming), EC 3.6.1.-, 3.6.1.65, 3.6.1.8
   H2O + CTP -> PPi + CMP + 2 H+  (cytosol)
   Genes: CCX46226.1

33. 2'-Deoxycytidine 5'-monophosphate phosphohydrolase, EC 3.1.3.-, 3.1.3.5
   H2O + dCMP -> Deoxycytidine + Phosphate  (cytosol)
   Genes: CCX45564.1

34. Deoxycytidine aminohydrolase, EC 3.5.4.14, 3.5.4.5
   H2O + H+ + Deoxycytidine -> NH3 + Deoxyuridine  (cytosol)
   Genes: CCX45323.1

35. ATP:deoxyuridine 5'-phosphotransferase, EC 2.7.1.21
   Deoxyuridine + ATP -> ADP + H+ + dUMP  (cytosol)
   Genes: CCX46195.1

36. 2'-Deoxyuridine 5'-monophosphate phosphohydrolase, EC 3.1.3.5
   H2O + dUMP -> Phosphate + Deoxyuridine  (cytosol)
   Genes: CCX45564.1

37. 5,10-Methylenetetrahydrofolate:dUMP C-methyltransferase, EC 2.1.1.45
   5-10-Methylenetetrahydrofolate + dUMP -> dTMP + Dihydrofolate  (cytosol)
   Genes: CCX45566.1

38. Thymidylate 5'-phosphohydrolase, EC 3.1.3.35, 3.1.3.5
   dTMP + H2O -> Phosphate + Thymidine  (cytosol)
   Genes: CCX45564.1

39. ATP:thymidine 5'-phosphotransferase, EC 2.7.1.21
   ATP + Thymidine -> ADP + H+ + dTMP  (cytosol)
   Genes: CCX46195.1

40. dCMP aminohydrolase, EC 3.5.4.12
   H2O + H+ + dCMP -> dUMP + NH3  (cytosol)
   Genes: CCX45941.1

41. (S)-Dihydroorotate amidohydrolase, EC 3.5.2.3
   S-Dihydroorotate + H2O <-> N-Carbamoyl-L-aspartate + H+  (cytosol)
   Genes: CCX47753.1

42. Cytidine-5'-monophosphate phosphohydrolase, EC 3.1.3.5, 3.1.3.91
   H2O + CMP -> Phosphate + Cytidine  (cytosol)
   Genes: CCX45564.1

43. GTP:cytidine 5'-phosphotransferase, EC 2.7.1.-, 2.7.1.48
   GTP + Cytidine -> GDP + CMP + H+  (cytosol)
   Genes: CCX46196.1 or CCX46127.1

44. ATP:cytidine 5'-phosphotransferase, EC 2.7.1.-, 2.7.1.213, 2.7.1.48
   ATP + Cytidine -> ADP + CMP + H+  (cytosol)
   Genes: CCX46196.1 or CCX46127.1

45. UTP:cytidine 5'-phosphotransferase, EC 2.7.1.48
   UTP + Cytidine -> UDP + CMP + H+  (cytosol)
   Genes: CCX46196.1 or CCX46127.1

46. Cytidine aminohydrolase, EC 3.5.4.5
   H2O + H+ + Cytidine -> NH3 + Uridine  (cytosol)
   Genes: CCX45323.1

47. hydrogen-carbonate:L-glutamine amido-ligase (ADP-forming, carbamate-phosphorylating), EC 6.3.5.5
   H2O + 2 ATP + L-Glutamine + H2CO3 -> 2 ADP + Phosphate + L-Glutamate + 2 H+ + Carbamoylphosphate  (cytosol)
   Genes: (CCX45602.1 or CCX47744.1) and CCX45603.1

48. Carbamoyl-phosphate:L-aspartate carbamoyltransferase, EC 2.1.3.2
   L-Aspartate + Carbamoylphosphate -> Phosphate + H+ + N-Carbamoyl-L-aspartate  (cytosol)
   Genes: CCX47739.1 or CCX47738.1

49. (S)-dihydroorotate:NAD+ oxidoreductase, EC 1.3.1.14, 1.3.3.2
   NAD + S-Dihydroorotate <-> NADH + H+ + Orotate  (cytosol)
   Genes: CCX47742.1 or CCX47743.1

50. Orotidine-5'-phosphate:diphosphate phospho-alpha-D-ribosyl-transferase, EC 2.4.2.10
   Orotate + PRPP -> PPi + H+ + Orotidylic acid  (cytosol)
   Genes: CCX47740.1

51. orotidine-5'-phosphate carboxy-lyase (UMP-forming), EC 4.1.1.23
   Orotidylic acid + H+ -> CO2 + UMP  (cytosol)
   Genes: CCX47741.1

52. dUTP nucleotidohydrolase, EC 3.6.1.19, 3.6.1.23
   H2O + dUTP -> PPi + 2 H+ + dUMP  (cytosol)
   Genes: CCX45991.1

53. Cytidine-5'-monophosphate phosphoribohydrolase, EC 3.2.2.10
   H2O + CMP -> ribose-5-phosphate + Cytosine  (cytosol)

54. ATP:UDP phosphotransferase, EC 2.7.4.6
   ATP + UDP -> ADP + UTP  (cytosol)

55. Uridine triphosphate pyrophosphohydrolase, EC 3.6.1.19, 3.6.1.8
   H2O + UTP -> PPi + 2 H+ + UMP  (cytosol)
   Genes: CCX46226.1

56. UTP:L-glutamine amido-ligase (ADP-forming), EC 6.3.4.2
   H2O + ATP + L-Glutamine + UTP -> ADP + Phosphate + L-Glutamate + CTP + 2 H+  (cytosol)
   Genes: CCX45598.1 or CCX45597.1

57. UTP:ammonia ligase(ADP-forming), EC 6.3.4.2
   ATP + NH3 + UTP -> ADP + Phosphate + CTP + 2 H+  (cytosol)
   Genes: CCX45598.1 or CCX45597.1